PST_pao1_temp_biomass_v4 (gregmedlock/psy_recon): Fructose and mannose metabolism
Organism: an organism or community that the file does not name
5 reactions and 5 genes.
The model file names no subsystems; reactions are grouped by the subsystem or pathway that their identifiers have in BiGG, VMH, KEGG or MetaCyc, so a group may be only a fragment of its pathway.

1. D-Mannitol:NAD+ 2-oxidoreductase (rxn00629_c0), EC 1.1.1.11, 1.1.1.124, 1.1.1.138
   NAD + D-Mannitol ⇌ NADH + H+ + D-Fructose  (cytosol)
   Genes: PSPTO_2703

2. GDP-D-mannose:NAD+ 6-oxidoreductase (rxn00638_c0), EC 1.1.1.132
   H2O + 2 NAD + GDP-mannose ⇌ 2 NADH + 3 H+ + GDP-D-mannuronate  (cytosol)
   Genes: PSPTO_1243

3. GDP-mannose 4,6-hydro-lyase (GDP-4-dehydro-6-deoxy-D-mannose-forming) (rxn00642_c0), EC 4.2.1.47
   GDP-mannose → H2O + GDP-4-dehydro-D-rhamnose  (cytosol)
   Genes: PSPTO_1005

4. D-Mannose 6-phosphate 1,6-phosphomutase (rxn01329_c0), EC 5.4.2.8
   D-mannose-6-phosphate ⇌ D-Mannose1-phosphate  (cytosol)
   Genes: PSPTO_0083

5. ATP:D-fructose-1-phosphate 6-phosphotransferase (rxn01492_c0), EC 2.7.1.56
   ATP + D-fructose-1-phosphate ⇌ ADP + H+ + D-fructose-1,6-bisphosphate  (cytosol)
   Genes: PSPTO_0955 and unknown gene